resorcinol degradation in an organism or community that the file does not name
Subsystem of filtered-Reactions.tbl (DriesClose/Validation-PaRMMoSaHN), a genome-scale metabolic model of an organism or community that the file does not name. It holds 3 reactions and 4 genes.

- H+ + NADH + Maleylacetate => NAD + 3-Oxoadipate in the cytosol. 3-oxoadipate:NAD+ oxidoreductase (EC 1.3.1.32), encoded by HFBJIN_04055 or HFBJIN_11770 or HFBJIN_13430 or HFBJIN_25270.
- H+ + NADPH + Maleylacetate => NADP + 3-Oxoadipate in the cytosol. 3-oxoadipate:NADP+ oxidoreductase (EC 1.3.1.32), encoded by HFBJIN_04055 or HFBJIN_11770 or HFBJIN_13430 or HFBJIN_25270.
- H+ + NADH + 5-Methylmaleylacetate => NAD + 2-Methyl-3-oxoadipate in the cytosol. maleylacetate reductase (EC 1.3.1.32), encoded by HFBJIN_04055 or HFBJIN_11770 or HFBJIN_13430 or HFBJIN_25270.